Rhodosporidium toruloides-GEM_v1.3.0 (ranaabarghout/kinGEMs): Terpenoid backbone biosynthesis
Organism: Rhodotorula toruloides NP11
36 reactions and 12 genes.
The model file names no subsystems; reactions are grouped by the subsystem or pathway that their identifiers have in BiGG, VMH, KEGG or MetaCyc, so a group may be only a fragment of its pathway.

1. acetyl-CoA C-acetyltransferase, EC 2.3.1.9
   2 acetyl-CoA => acetoacetyl-CoA + CoA  (cytoplasm)
   Genes: RHTO_02048
   Note: Included by getModelFromHomology

2. hydroxymethylglutaryl CoA synthase, EC 2.3.3.10
   acetoacetyl-CoA + acetyl-CoA + H2O => 3-hydroxy-3-methylglutaryl-CoA + CoA + H+  (cytoplasm)
   Genes: RHTO_02305
   Note: Included by getModelFromHomology

3. hydroxymethylglutaryl CoA reductase, EC 1.1.1.34
   3-hydroxy-3-methylglutaryl-CoA + 2 H+ + 2 NADPH => (R)-mevalonate + CoA + 2 NADP(+)  (cytoplasm)
   Genes: RHTO_04045
   Note: Included by getModelFromHomology

4. mevalonate kinase (atp), EC 2.7.1.36
   (R)-mevalonate + ATP => (R)-5-phosphomevalonic acid + ADP + H+  (cytoplasm)
   Genes: RHTO_02122
   Note: Identified by MENECO to produce biomass components

5. phosphomevalonate kinase, EC 2.7.4.2
   (R)-5-phosphomevalonic acid + ATP => (R)-5-diphosphomevalonic acid + ADP  (cytoplasm)
   Genes: RHTO_02073
   Note: Included by getModelFromHomology

6. mevalonate pyrophoshate decarboxylase, EC 4.1.1.33
   (R)-5-diphosphomevalonic acid + ATP => ADP + CO2 + isopentenyl diphosphate + phosphate  (cytoplasm)
   Genes: RHTO_06005
   Note: Included by getModelFromHomology

7. dimethylallyltranstransferase, EC 2.5.1.1, 2.5.1.10
   isopentenyl diphosphate + prenyl diphosphate(3-) => diphosphate + geranyl diphosphate  (cytoplasm)
   Genes: RHTO_01660
   Note: Included by getModelFromHomology

8. geranyltranstransferase, EC 2.5.1.1, 2.5.1.10
   geranyl diphosphate + isopentenyl diphosphate => farnesyl diphosphate + diphosphate  (cytoplasm)
   Genes: RHTO_01660
   Note: Included by getModelFromHomology

9. farnesyltranstransferase, EC 2.5.1.-, 2.5.1.1, 2.5.1.10, 2.5.1.29
   farnesyl diphosphate + isopentenyl diphosphate => geranylgeranyl diphosphate + diphosphate  (cytoplasm)
   Genes: RHTO_02504
   Note: Included by getModelFromHomology

10. isopentenyl-diphosphate D-isomerase, EC 5.3.3.2
   isopentenyl diphosphate => prenyl diphosphate(3-)  (cytoplasm)
   Genes: RHTO_05138
   Note: Included by getModelFromHomology

11. mevalonate kinase (ctp), EC 2.7.1.36
   (R)-mevalonate + CTP => (R)-5-phosphomevalonic acid + CDP + H+  (cytoplasm)
   Genes: RHTO_02122
   Note: Identified by MENECO to produce biomass components

12. mevalonate kinase (gtp), EC 2.7.1.36
   (R)-mevalonate + GTP => (R)-5-phosphomevalonic acid + GDP + H+  (cytoplasm)
   Genes: RHTO_02122
   Note: Identified by MENECO to produce biomass components

13. mevalonate kinase (UTP), EC 2.7.1.36
   (R)-mevalonate + UTP => (R)-5-phosphomevalonic acid + H+ + UDP  (cytoplasm)
   Genes: RHTO_02122
   Note: Identified by MENECO to produce biomass components

14. acetyl-CoA C-acetyltransferase, EC 2.3.1.9
   2 acetyl-CoA => acetoacetyl-CoA + CoA  (mitochondrion)
   Genes: RHTO_02048
   Note: Included by getModelFromHomology

15. hydroxymethylglutaryl CoA synthase, EC 2.3.3.10
   acetoacetyl-CoA + acetyl-CoA + H2O => 3-hydroxy-3-methylglutaryl-CoA + CoA + H+  (mitochondrion)
   Genes: RHTO_02305
   Note: Included by getModelFromHomology

16. cis-prenyltransferase step 01, EC 2.5.1.87
   farnesyl diphosphate + isopentenyl diphosphate => diphosphate + geranylgeranyl diphosphate  (lipid particle)
   Genes: RHTO_05050
   Note: Included by getModelFromHomology

17. cis-prenyltransferase step 02, EC 2.5.1.87
   geranylgeranyl diphosphate + isopentenyl diphosphate => diphosphate + pentaprenyl diphosphate  (lipid particle)
   Genes: RHTO_05050
   Note: Included by getModelFromHomology

18. cis-prenyltransferase step 03, EC 2.5.1.87
   isopentenyl diphosphate + pentaprenyl diphosphate => diphosphate + hexaprenyl diphosphate  (lipid particle)
   Genes: RHTO_05050
   Note: Included by getModelFromHomology

19. cis-prenyltransferase step 04, EC 2.5.1.87
   hexaprenyl diphosphate + isopentenyl diphosphate => diphosphate + heptaprenyl diphosphate  (lipid particle)
   Genes: RHTO_05050
   Note: Included by getModelFromHomology

20. cis-prenyltransferase step 05, EC 2.5.1.87
   heptaprenyl diphosphate + isopentenyl diphosphate => diphosphate + octaprenyl diphosphate  (lipid particle)
   Genes: RHTO_05050
   Note: Included by getModelFromHomology

21. cis-prenyltransferase step 06, EC 2.5.1.87
   isopentenyl diphosphate + octaprenyl diphosphate => diphosphate + nonaprenyl diphosphate  (lipid particle)
   Genes: RHTO_05050
   Note: Included by getModelFromHomology

22. cis-prenyltransferase step 07, EC 2.5.1.87
   isopentenyl diphosphate + nonaprenyl diphosphate => decaprenyl diphosphate + diphosphate  (lipid particle)
   Genes: RHTO_05050
   Note: Included by getModelFromHomology

23. cis-prenyltransferase step 08, EC 2.5.1.87
   decaprenyl diphosphate + isopentenyl diphosphate => diphosphate + undecaprenyl diphosphate  (lipid particle)
   Genes: RHTO_05050
   Note: Included by getModelFromHomology

24. cis-prenyltransferase step 09, EC 2.5.1.87
   isopentenyl diphosphate + undecaprenyl diphosphate => diphosphate + dodecaprenyl diphosphate  (lipid particle)
   Genes: RHTO_05050
   Note: Included by getModelFromHomology

25. cis-prenyltransferase step 10, EC 2.5.1.87
   dodecaprenyl diphosphate + isopentenyl diphosphate => diphosphate + tridecaprenyl diphosphate  (lipid particle)
   Genes: RHTO_05050
   Note: Included by getModelFromHomology

26. cis-prenyltransferase step 11, EC 2.5.1.87
   isopentenyl diphosphate + tridecaprenyl diphosphate => diphosphate + tetradecaprenyl diphosphate  (lipid particle)
   Genes: RHTO_05050
   Note: Included by getModelFromHomology

27. cis-prenyltransferase step 12, EC 2.5.1.87
   isopentenyl diphosphate + tetradecaprenyl diphosphate => diphosphate + pentadecaprenyl diphosphate  (lipid particle)
   Genes: RHTO_05050
   Note: Included by getModelFromHomology

28. cis-prenyltransferase step 13, EC 2.5.1.87
   isopentenyl diphosphate + pentadecaprenyl diphosphate => diphosphate + hexadecaprenyl diphosphate  (lipid particle)
   Genes: RHTO_05050
   Note: Included by getModelFromHomology

29. cis-prenyltransferase step 14, EC 2.5.1.87
   hexadecaprenyl diphosphate + isopentenyl diphosphate => diphosphate + heptadecaprenyl diphosphate  (lipid particle)
   Genes: RHTO_05050
   Note: Included by getModelFromHomology

30. cis-prenyltransferase step 15, EC 2.5.1.87
   heptadecaprenyl diphosphate + isopentenyl diphosphate => diphosphate + octadecaprenyl diphosphate  (lipid particle)
   Genes: RHTO_05050
   Note: Included by getModelFromHomology

31. cis-prenyltransferase step 16, EC 2.5.1.87
   isopentenyl diphosphate + octadecaprenyl diphosphate => diphosphate + nonadecaprenyl diphosphate  (lipid particle)
   Genes: RHTO_05050
   Note: Included by getModelFromHomology

32. cis-prenyltransferase step 17, EC 2.5.1.87
   isopentenyl diphosphate + nonadecaprenyl diphosphate => diphosphate + icosaprenyl diphosphate  (lipid particle)
   Genes: RHTO_05050
   Note: Included by getModelFromHomology

33. cis-prenyltransferase step 18, EC 2.5.1.87
   icosaprenyl diphosphate + isopentenyl diphosphate => diphosphate + henicosaprenyl diphosphate  (lipid particle)
   Genes: RHTO_05050
   Note: Included by getModelFromHomology

34. cis-prenyltransferase step 19, EC 2.5.1.87
   henicosaprenyl diphosphate + isopentenyl diphosphate => diphosphate + docosaprenyl diphosphate  (lipid particle)
   Genes: RHTO_05050
   Note: Included by getModelFromHomology

35. trans-pentaprenyltranstransferase, EC 2.5.1.-
   isopentenyl diphosphate + pentaprenyl diphosphate => diphosphate + hexaprenyl diphosphate  (mitochondrion)
   Genes: RHTO_00464
   Note: Included by getModelFromHomology

36. S-Adenosyl-L-methionine:protein-C-terminal-S-farnesyl-L-cysteine O-methyltransferase, EC 2.1.1.100
   S-adenosyl-L-methionine + Protein C-terminal S-farnesyl-L-cysteine => S-adenosyl-L-homocysteine + Protein C-terminal S-farnesyl-L-cysteine methyl ester  (cytoplasm)
   Genes: RHTO_04658
   Note: Included by getModelFromHomology

Genes: RHTO_02048, RHTO_05050, RHTO_01660, RHTO_02504, RHTO_04045, RHTO_02305, RHTO_05138, RHTO_02122, RHTO_06005, RHTO_02073, RHTO_00464, RHTO_04658